Path2Models BMID000000140450: Fatty acid degradation
Organism: Mycobacterium tuberculosis (strain KZN 1435 / MDR)
34 reactions and 118 genes.
The model assigns no subsystems; reactions are grouped by the KEGG pathway of their KEGG reaction, so a group may be only a fragment of its pathway. Arrows are two-way because the pipeline did not curate directions.

1. (S)-3-Hydroxybutanoyl-CoA hydro-lyase, EC 4.2.1.-, 4.2.1.116, 4.2.1.17, 4.2.1.55
   H2O + crotonoyl-CoA(4-) <-> (S)-3-hydroxybutanoyl-CoA(4-)  (intracellular)
   Genes: TBMG_00223 or TBMG_00457 or TBMG_00641 or TBMG_00686 or TBMG_00688 or TBMG_00930 or TBMG_01141 or TBMG_01294 or TBMG_01488 or TBMG_02057 or TBMG_02510 or TBMG_02840 or TBMG_02841 or TBMG_02916 or TBMG_02917 or TBMG_03017 or TBMG_03084 or TBMG_03130 or TBMG_03424 or TBMG_03425 or TBMG_03555 or TBMG_03589 or TBMG_03821 or MetaCyc_GH8E_232_MONOMER or MetaCyc_GH8E_470_MONOMER or MetaCyc_GH8E_660_MONOMER or MetaCyc_GH8E_708_MONOMER or MetaCyc_GH8E_710_MONOMER or MetaCyc_GH8E_962_MONOMER or MetaCyc_GH8E_1184_MONOMER or MetaCyc_GH8E_1340_MONOMER or MetaCyc_GH8E_1543_MONOMER or MetaCyc_GH8E_2132_MONOMER or MetaCyc_GH8E_2595_MONOMER or MetaCyc_GH8E_2937_MONOMER or MetaCyc_GH8E_2938_MONOMER or MetaCyc_GH8E_2942_MONOMER or MetaCyc_GH8E_2943_MONOMER or MetaCyc_GH8E_3015_MONOMER or MetaCyc_GH8E_3125_MONOMER or MetaCyc_GH8E_3196_MONOMER or MetaCyc_GH8E_3546_MONOMER or MetaCyc_GH8E_3683_MONOMER or MetaCyc_GH8E_3717_MONOMER or MetaCyc_GH8E_3955_MONOMER
   KEGG R03026

2. (S)-3-Hydroxybutanoyl-CoA:NAD+ oxidoreductase, EC 1.1.1.157, 1.1.1.211, 1.1.1.35
   H(+) + NADH(2-) + acetoacetyl-CoA(4-) <-> (S)-3-hydroxybutanoyl-CoA(4-) + NAD(+)  (intracellular)
   Genes: TBMG_03130 or TBMG_00470 or TBMG_02280
   KEGG R01975

3. (S)-3-Hydroxybutanoyl-CoA 3-epimerase, EC 5.1.2.3
   (R)-3-hydroxybutanoyl-CoA(4-) <-> (S)-3-hydroxybutanoyl-CoA(4-)  (intracellular)
   Genes: TBMG_03130
   KEGG R03276

4. (S)-hydroxyhexanoyl-CoA:NAD+ oxidoreductase, EC 1.1.1.211, 1.1.1.35
   H(+) + NADH(2-) + 3-oxohexanoyl-CoA <-> (S)-3-hydroxyhexanoyl-CoA + NAD(+)  (intracellular)
   Genes: TBMG_03130
   KEGG R04748

5. (S)-Hydroxyhexanoyl-CoA hydro-lyase, EC 4.2.1.-, 4.2.1.17, 4.2.1.74
   H2O + trans-hex-2-enoyl-CoA <-> (S)-3-hydroxyhexanoyl-CoA  (intracellular)
   Genes: TBMG_00223 or TBMG_00457 or TBMG_00641 or TBMG_00686 or TBMG_00688 or TBMG_00930 or TBMG_01141 or TBMG_01294 or TBMG_01488 or TBMG_02057 or TBMG_02510 or TBMG_02840 or TBMG_02841 or TBMG_02916 or TBMG_02917 or TBMG_03017 or TBMG_03084 or TBMG_03130 or TBMG_03424 or TBMG_03425 or TBMG_03555 or TBMG_03589 or TBMG_03821
   KEGG R04749

6. (S)-hydroxyoctanoyl-CoA:NAD+ oxidoreductase, EC 1.1.1.211, 1.1.1.35
   H(+) + NADH(2-) + 3-oxooctanoyl-CoA <-> (S)-3-hydroxyoctanoyl-CoA + NAD(+)  (intracellular)
   Genes: TBMG_03130
   KEGG R04745

7. (S)-Hydroxyoctanoyl-CoA hydro-lyase, EC 4.2.1.17, 4.2.1.74
   H2O + trans-oct-2-enoyl-CoA <-> (S)-3-hydroxyoctanoyl-CoA  (intracellular)
   Genes: TBMG_00223 or TBMG_00457 or TBMG_00641 or TBMG_00686 or TBMG_00688 or TBMG_00930 or TBMG_01141 or TBMG_01294 or TBMG_01488 or TBMG_02057 or TBMG_02510 or TBMG_02840 or TBMG_02841 or TBMG_02916 or TBMG_02917 or TBMG_03017 or TBMG_03084 or TBMG_03130 or TBMG_03424 or TBMG_03425 or TBMG_03555 or TBMG_03589 or TBMG_03821
   KEGG R04746

8. (S)-hydroxydecanoyl-CoA:NAD+ oxidoreductase, EC 1.1.1.211, 1.1.1.35
   H(+) + NADH(2-) + 3-oxodecanoyl-CoA <-> (S)-3-hydroxydecanoyl-CoA + NAD(+)  (intracellular)
   Genes: TBMG_03130
   KEGG R04743

9. (S)-Hydroxydecanoyl-CoA hydro-lyase, EC 4.2.1.17, 4.2.1.74
   H2O + trans-dec-2-enoyl-CoA <-> (S)-3-hydroxydecanoyl-CoA  (intracellular)
   Genes: TBMG_00223 or TBMG_00457 or TBMG_00641 or TBMG_00686 or TBMG_00688 or TBMG_00930 or TBMG_01141 or TBMG_01294 or TBMG_01488 or TBMG_02057 or TBMG_02510 or TBMG_02840 or TBMG_02841 or TBMG_02916 or TBMG_02917 or TBMG_03017 or TBMG_03084 or TBMG_03130 or TBMG_03424 or TBMG_03425 or TBMG_03555 or TBMG_03589 or TBMG_03821 or MetaCyc_GH8E_232_MONOMER or MetaCyc_GH8E_470_MONOMER or MetaCyc_GH8E_660_MONOMER or MetaCyc_GH8E_708_MONOMER or MetaCyc_GH8E_710_MONOMER or MetaCyc_GH8E_962_MONOMER or MetaCyc_GH8E_1184_MONOMER or MetaCyc_GH8E_1340_MONOMER or MetaCyc_GH8E_1543_MONOMER or MetaCyc_GH8E_2132_MONOMER or MetaCyc_GH8E_2595_MONOMER or MetaCyc_GH8E_2937_MONOMER or MetaCyc_GH8E_2938_MONOMER or MetaCyc_GH8E_2942_MONOMER or MetaCyc_GH8E_2943_MONOMER or MetaCyc_GH8E_3015_MONOMER or MetaCyc_GH8E_3125_MONOMER or MetaCyc_GH8E_3196_MONOMER or MetaCyc_GH8E_3546_MONOMER or MetaCyc_GH8E_3683_MONOMER or MetaCyc_GH8E_3717_MONOMER or MetaCyc_GH8E_3955_MONOMER
   KEGG R04744

10. (S)-3-hydroxydodecanoyl-CoA:NAD+ oxidoreductase, EC 1.1.1.211, 1.1.1.35
   H(+) + NADH(2-) + 3-oxolauroyl-CoA <-> (S)-3-hydroxylauroyl-CoA + NAD(+)  (intracellular)
   Genes: TBMG_03130
   KEGG R04741

11. (S)-3-Hydroxydodecanoyl-CoA hydro-lyase, EC 4.2.1.17, 4.2.1.74
   H2O + trans-dodec-2-enoyl-CoA(4-) <-> (S)-3-hydroxylauroyl-CoA  (intracellular)
   Genes: TBMG_00223 or TBMG_00457 or TBMG_00641 or TBMG_00686 or TBMG_00688 or TBMG_00930 or TBMG_01141 or TBMG_01294 or TBMG_01488 or TBMG_02057 or TBMG_02510 or TBMG_02840 or TBMG_02841 or TBMG_02916 or TBMG_02917 or TBMG_03017 or TBMG_03084 or TBMG_03130 or TBMG_03424 or TBMG_03425 or TBMG_03555 or TBMG_03589 or TBMG_03821
   KEGG R04170

12. primary_alcohol:NAD+ oxidoreductase, EC 1.1.1.1, 1.1.1.71
   H(+) + NADH(2-) + aldehyde <-> NAD(+) + a primary alcohol  (intracellular)
   Genes: TBMG_00163 or TBMG_00776 or TBMG_00881 or TBMG_02132 or TBMG_02447 or MetaCyc_GH8E_2208_MONOMER or MetaCyc_GH8E_2531_MONOMER
   KEGG R00623, R07326

13. Alkane,reduced-rubredoxin:oxygen 1-oxidoreductase, EC 1.14.15.3
   A + dioxygen + a reduced rubredoxin <-> H2O + an oxidized rubredoxin + a primary alcohol  (intracellular)
   Genes: TBMG_03300
   KEGG R02281

14. Fatty acid,reduced rubredoxin:oxygen oxidoreductase (omega-hydroxylating), EC 1.14.15.3
   H2O + an oxidized rubredoxin + omega-hydroxy fatty acid <-> dioxygen + a reduced rubredoxin + fatty acid anion  (intracellular)
   Genes: TBMG_03300
   KEGG R01347

15. rubredoxin:NAD+ oxidoreductase, EC 1.18.1.1, 1.18.1.3, 1.18.1.4
   H(+) + 2 a reduced rubredoxin + NAD(+) <-> NADH(2-) + 2 an oxidized rubredoxin  (intracellular)
   Genes: TBMG_02125
   KEGG R02000

16. (S)-3-Hydroxytetradecanoyl-CoA:NAD+ oxidoreductase, EC 1.1.1.211, 1.1.1.35
   H(+) + NADH(2-) + 3-oxotetradecanoyl-CoA <-> (S)-3-hydroxytetradecanoyl-CoA + NAD(+)  (intracellular)
   Genes: TBMG_03130
   KEGG R04739

17. (S)-3-Hydroxytetradecanoyl-CoA hydro-lyase, EC 4.2.1.17, 4.2.1.74
   H2O + trans-tetradec-2-enoyl-CoA <-> (S)-3-hydroxytetradecanoyl-CoA  (intracellular)
   Genes: TBMG_00223 or TBMG_00457 or TBMG_00641 or TBMG_00686 or TBMG_00688 or TBMG_00930 or TBMG_01141 or TBMG_01294 or TBMG_01488 or TBMG_02057 or TBMG_02510 or TBMG_02840 or TBMG_02841 or TBMG_02916 or TBMG_02917 or TBMG_03017 or TBMG_03084 or TBMG_03130 or TBMG_03424 or TBMG_03425 or TBMG_03555 or TBMG_03589 or TBMG_03821
   KEGG R04740

18. Aldehyde:NAD+ oxidoreductase, EC 1.2.1.3, 1.2.1.5
   H2O + aldehyde + NAD(+) <-> 2 H(+) + NADH(2-) + fatty acid anion  (intracellular)
   Genes: TBMG_00148 or TBMG_00224 or TBMG_00460 or TBMG_00783 or TBMG_03341 or MetaCyc_GH8E_155_MONOMER or MetaCyc_GH8E_233_MONOMER or MetaCyc_GH8E_474_MONOMER or MetaCyc_GH8E_808_MONOMER or MetaCyc_GH8E_1155_MONOMER
   KEGG R00538, R00631

19. Fatty acid,reduced-flavoprotein:oxygen oxidoreductase (omega-hydroxylating), EC 1.14.15.3
   H2O + an oxidized flavoprotein + omega-hydroxy fatty acid <-> a reduced flavoprotein + dioxygen + fatty acid anion  (intracellular)
   Genes: TBMG_03300
   KEGG R01348

20. (S)-3-Hydroxyhexadecanoyl-CoA:NAD+ oxidoreductase, EC 1.1.1.211, 1.1.1.35
   H(+) + NADH(2-) + 3-oxopalmitoyl-CoA(4-) <-> NAD(+) + (S)-3-hydroxypalmitoyl-CoA  (intracellular)
   Genes: TBMG_03130
   KEGG R04737

21. (S)-3-Hydroxyhexadecanoyl-CoA hydro-lyase, EC 4.2.1.17, 4.2.1.74
   H2O + (E)-hexadec-2-enoyl-CoA <-> (S)-3-hydroxypalmitoyl-CoA  (intracellular)
   Genes: TBMG_00223 or TBMG_00457 or TBMG_00641 or TBMG_00686 or TBMG_00688 or TBMG_00930 or TBMG_01141 or TBMG_01294 or TBMG_01488 or TBMG_02057 or TBMG_02510 or TBMG_02840 or TBMG_02841 or TBMG_02916 or TBMG_02917 or TBMG_03017 or TBMG_03084 or TBMG_03130 or TBMG_03424 or TBMG_03425 or TBMG_03555 or TBMG_03589 or TBMG_03821
   KEGG R04738

22. Butanoyl-CoA:oxygen 2-oxidoreductase, EC 1.3.3.6, 1.3.8.1, 1.3.8.7, 1.3.99.-, 1.3.99.2, 1.3.99.3
   H(+) + crotonoyl-CoA(4-) + FADH2 <-> H(+) + butanoyl-CoA + FAD  (intracellular)
   Genes: TBMG_00132 or TBMG_00155 or TBMG_00232 or TBMG_03013 or TBMG_03183
   KEGG R01175

23. butanoyl-CoA:acetyl-CoA C-butanoyltransferase, EC 2.3.1.155, 2.3.1.16, 2.3.1.9
   CoA + 3-oxohexanoyl-CoA <-> acetyl-CoA(4-) + butanoyl-CoA  (intracellular)
   Genes: TBMG_00245 or TBMG_02127 or TBMG_02656 or TBMG_02847 or TBMG_02913 or TBMG_03075 or TBMG_03131 or TBMG_03562 or TBMG_03585 or TBMG_03595
   KEGG R01177

24. Acetyl-CoA:acetyl-CoA C-acetyltransferase, EC 2.3.1.16, 2.3.1.9
   CoA + acetoacetyl-CoA(4-) <-> 2 acetyl-CoA(4-)  (intracellular)
   Genes: TBMG_00245 or TBMG_02127 or TBMG_02656 or TBMG_02847 or TBMG_02913 or TBMG_03075 or TBMG_03131 or TBMG_03562 or TBMG_03585 or TBMG_03595
   KEGG R00238

25. Long-chain-fatty-acid:[acyl-carrier-protein] ligase (AMP-forming), EC 6.2.1.20
   ATP + oleate + holo-[acyl-carrier protein] <-> diphosphate(3-) + AMP + acyl-[acyl-carrier protein]  (intracellular)
   Genes: TBMG_02633
   KEGG R01406

26. Palmitate:CoA ligase (AMP-forming), EC 6.2.1.12, 6.2.1.3
   diphosphate(3-) + AMP + palmitoyl-CoA <-> palmitate + CoA + ATP  (intracellular)
   Genes: TBMG_01794 or MetaCyc_GH8E_38_MONOMER or MetaCyc_GH8E_105_MONOMER or MetaCyc_GH8E_125_MONOMER or MetaCyc_GH8E_176_MONOMER or MetaCyc_GH8E_224_MONOMER or MetaCyc_GH8E_283_MONOMER or MetaCyc_GH8E_416_MONOMER or MetaCyc_GH8E_572_MONOMER or MetaCyc_GH8E_909_MONOMER or MetaCyc_GH8E_1061_MONOMER or MetaCyc_GH8E_1063_MONOMER or MetaCyc_GH8E_1072_MONOMER or MetaCyc_GH8E_1083_MONOMER or MetaCyc_GH8E_1433_MONOMER or MetaCyc_GH8E_1862_MONOMER or MetaCyc_GH8E_2142_MONOMER or MetaCyc_GH8E_2322_MONOMER or MetaCyc_GH8E_2393_MONOMER or MetaCyc_GH8E_2512_MONOMER or MetaCyc_GH8E_2532_MONOMER or MetaCyc_GH8E_2540_MONOMER or MetaCyc_GH8E_2639_MONOMER or MetaCyc_GH8E_2871_MONOMER or MetaCyc_GH8E_2885_MONOMER or MetaCyc_GH8E_2893_MONOMER or MetaCyc_GH8E_3027_MONOMER or MetaCyc_GH8E_3080_MONOMER or MetaCyc_GH8E_3251_MONOMER or MetaCyc_GH8E_3674_MONOMER or MetaCyc_GH8E_3680_MONOMER or MetaCyc_GH8E_3682_MONOMER or MetaCyc_GH8E_3728_MONOMER or MetaCyc_GH8E_3982_MONOMER or MetaCyc_GH8E_4007_MONOMER
   KEGG R01280

27. cis,cis-3,6-Dodecadienoyl-CoA delta3-cis-delta2-trans-isomerase, EC 5.3.3.8
   trans,cis-Lauro-2,6-dienoyl-CoA <-> cis,cis-3,6-Dodecadienoyl-CoA  (intracellular)
   Genes: TBMG_03130
   KEGG R04756

28. Hexanoyl-CoA:(acceptor) 2,3-oxidoreductase, EC 1.3.3.6, 1.3.8.1, 1.3.8.7, 1.3.8.8, 1.3.99.-, 1.3.99.13, 1.3.99.2, 1.3.99.3
   H(+) + FADH2 + trans-hex-2-enoyl-CoA <-> H(+) + hexanoyl-CoA + FAD  (intracellular)
   Genes: TBMG_00132 or TBMG_00155 or TBMG_00232 or TBMG_03013 or TBMG_03183
   KEGG R04751

29. Octanoyl-CoA:oxygen 2-oxidoreductase, EC 1.3.3.6, 1.3.8.7, 1.3.8.8, 1.3.99.-, 1.3.99.13, 1.3.99.3
   H(+) + octanoyl-CoA(4-) + FAD <-> H(+) + FADH2 + trans-oct-2-enoyl-CoA  (intracellular)
   Genes: TBMG_00132 or TBMG_00155 or TBMG_00232 or TBMG_03013 or TBMG_03183
   KEGG R03777

30. Decanoyl-CoA:(acceptor) 2,3-oxidoreductase, EC 1.3.3.6, 1.3.8.7, 1.3.8.8, 1.3.99.-, 1.3.99.13, 1.3.99.3
   H(+) + FADH2 + trans-dec-2-enoyl-CoA <-> H(+) + decanoyl-CoA + FAD  (intracellular)
   Genes: TBMG_00132 or TBMG_00155 or TBMG_00232 or TBMG_03013 or TBMG_03183
   KEGG R04754

31. Lauroyl-CoA:(acceptor) 2,3-oxidoreductase, EC 1.3.3.6, 1.3.8.7, 1.3.8.8, 1.3.99.-, 1.3.99.13, 1.3.99.3
   H(+) + lauroyl-CoA(4-) + FAD <-> H(+) + FADH2 + trans-dodec-2-enoyl-CoA(4-)  (intracellular)
   Genes: TBMG_00132 or TBMG_00155 or TBMG_00232 or TBMG_03013 or TBMG_03183
   KEGG R03857

32. Glutaryl-CoA:(acceptor) 2,3-oxidoreductase (decarboxylating), EC 1.3.8.6, 1.3.99.7
   H(+) + CO(2) + crotonoyl-CoA(4-) + FADH2 <-> 2 H(+) + glutaryl-CoA(5-) + FAD  (intracellular)
   Genes: TBMG_00401
   KEGG R02487

33. Tetradecanoyl-CoA:(acceptor) 2,3-oxidoreductase, EC 1.3.3.6, 1.3.8.7, 1.3.8.8, 1.3.8.9, 1.3.99.-, 1.3.99.13, 1.3.99.3
   H(+) + myristoyl-CoA(4-) + FAD <-> H(+) + FADH2 + trans-tetradec-2-enoyl-CoA  (intracellular)
   Genes: TBMG_00132 or TBMG_00155 or TBMG_00232 or TBMG_03013 or TBMG_03183
   KEGG R03990

34. Palmitoyl-CoA:oxygen 2-oxidoreductase, EC 1.3.3.6, 1.3.8.7, 1.3.8.8, 1.3.8.9, 1.3.99.-, 1.3.99.13, 1.3.99.3
   H(+) + palmitoyl-CoA + FAD <-> H(+) + FADH2 + (E)-hexadec-2-enoyl-CoA  (intracellular)
   Genes: TBMG_00132 or TBMG_00155 or TBMG_00232 or TBMG_03013 or TBMG_03183
   KEGG R01279

Genes: TBMG_03130, TBMG_00470, TBMG_02280, TBMG_00223, TBMG_00457, TBMG_00641, TBMG_00686, TBMG_00688, TBMG_00930, TBMG_01141, TBMG_01294, TBMG_01488, TBMG_02057, TBMG_02510, TBMG_02840, TBMG_02841, TBMG_02916, TBMG_02917, TBMG_03017, TBMG_03084, TBMG_03424, TBMG_03425, TBMG_03555, TBMG_03589, TBMG_03821, MetaCyc_GH8E_232_MONOMER, MetaCyc_GH8E_470_MONOMER, MetaCyc_GH8E_660_MONOMER, MetaCyc_GH8E_708_MONOMER, MetaCyc_GH8E_710_MONOMER, MetaCyc_GH8E_962_MONOMER, MetaCyc_GH8E_1184_MONOMER, MetaCyc_GH8E_1340_MONOMER, MetaCyc_GH8E_1543_MONOMER, MetaCyc_GH8E_2132_MONOMER, MetaCyc_GH8E_2595_MONOMER, MetaCyc_GH8E_2937_MONOMER, MetaCyc_GH8E_2938_MONOMER, MetaCyc_GH8E_2942_MONOMER, MetaCyc_GH8E_2943_MONOMER, MetaCyc_GH8E_3015_MONOMER, MetaCyc_GH8E_3125_MONOMER, MetaCyc_GH8E_3196_MONOMER, MetaCyc_GH8E_3546_MONOMER, MetaCyc_GH8E_3683_MONOMER, MetaCyc_GH8E_3717_MONOMER, MetaCyc_GH8E_3955_MONOMER, TBMG_00132, TBMG_00155, TBMG_00232, TBMG_03013, TBMG_03183, TBMG_02633, TBMG_00245, TBMG_02127, TBMG_02656, TBMG_02847, TBMG_02913, TBMG_03075, TBMG_03131, TBMG_03562, TBMG_03585, TBMG_03595, TBMG_03300, TBMG_00163, TBMG_00776, TBMG_00881, TBMG_02132, TBMG_02447, MetaCyc_GH8E_2208_MONOMER, MetaCyc_GH8E_2531_MONOMER, TBMG_00401, TBMG_00148, TBMG_00224, TBMG_00460, TBMG_00783, TBMG_03341, MetaCyc_GH8E_155_MONOMER, MetaCyc_GH8E_233_MONOMER, MetaCyc_GH8E_474_MONOMER, MetaCyc_GH8E_808_MONOMER, MetaCyc_GH8E_1155_MONOMER, TBMG_01794, MetaCyc_GH8E_38_MONOMER, MetaCyc_GH8E_105_MONOMER, MetaCyc_GH8E_125_MONOMER, MetaCyc_GH8E_176_MONOMER, MetaCyc_GH8E_224_MONOMER, MetaCyc_GH8E_283_MONOMER, MetaCyc_GH8E_416_MONOMER, MetaCyc_GH8E_572_MONOMER, MetaCyc_GH8E_909_MONOMER, MetaCyc_GH8E_1061_MONOMER, MetaCyc_GH8E_1063_MONOMER, MetaCyc_GH8E_1072_MONOMER, MetaCyc_GH8E_1083_MONOMER, MetaCyc_GH8E_1433_MONOMER, MetaCyc_GH8E_1862_MONOMER, MetaCyc_GH8E_2142_MONOMER, MetaCyc_GH8E_2322_MONOMER, MetaCyc_GH8E_2393_MONOMER, MetaCyc_GH8E_2512_MONOMER, MetaCyc_GH8E_2532_MONOMER, MetaCyc_GH8E_2540_MONOMER, MetaCyc_GH8E_2639_MONOMER, MetaCyc_GH8E_2871_MONOMER, MetaCyc_GH8E_2885_MONOMER, MetaCyc_GH8E_2893_MONOMER, MetaCyc_GH8E_3027_MONOMER, MetaCyc_GH8E_3080_MONOMER, MetaCyc_GH8E_3251_MONOMER, MetaCyc_GH8E_3674_MONOMER, MetaCyc_GH8E_3680_MONOMER, MetaCyc_GH8E_3682_MONOMER, MetaCyc_GH8E_3728_MONOMER, MetaCyc_GH8E_3982_MONOMER, MetaCyc_GH8E_4007_MONOMER, TBMG_02125